Channel-type facilitator in an organism or community that the file does not name
Subsystem of NP_bin_8_pep (JianfengLiu1/Biohydrogen_GEMs_iMeta), a genome-scale metabolic model of an organism or community that the file does not name. It holds 1 reaction.
The model file names no subsystems; reactions are grouped by the subsystem or pathway that their identifiers have in BiGG, VMH, KEGG or MetaCyc, so a group may be only a fragment of its pathway.

Boundary reactions, cytosol, enters the system: Zinc.